Cardiolipin Biosynthesis CL(18:4(6Z,9Z,12Z,15Z)/16:0/22:6(4Z,7Z,10Z,13Z,16Z,19Z)/20:4(5Z,8Z,11Z,14Z)) (SMP0659769)

Organism: Rattus norvegicus
Category: Metabolite Pathway / Metabolic

Description:
Cardiolipin (CL) is an important component of the inner mitochondrial membrane where it constitutes about 20% of the total lipid composition. It is essential for the optimal function of numerous enzymes that are involved in mitochondrial energy metabolism (Wikipedia). Cardiolipin biosynthesis occurs mainly in the mitochondria, but there also exists an alternative synthesis route for CDP-diacylglycerol that takes place in the endoplasmic reticulum. This second route may supplement this pathway. All membrane-localized enzymes are coloured dark green in the image. First, dihydroxyacetone phosphate (or glycerone phosphate) from glycolysis is used by the cytosolic enzyme glycerol-3-phosphate dehydrogenase [NAD(+)] to synthesize sn-glycerol 3-phosphate. Second, the mitochondrial outer membrane enzyme glycerol-3-phosphate acyltransferase esterifies an acyl-group to the sn-1 position of sn-glycerol 3-phosphate to form 1-acyl-sn-glycerol 3-phosphate (lysophosphatidic acid or LPA). Third, the enzyme 1-acyl-sn-glycerol-3-phosphate acyltransferase converts LPA into phosphatidic acid (PA or 1,2-diacyl-sn-glycerol 3-phosphate) by esterifying an acyl-group to the sn-2 position of the glycerol backbone. PA is then transferred to the inner mitochondrial membrane to continue cardiolipin synthesis. Fourth, magnesium-dependent phosphatidate cytidylyltransferase catalyzes the conversion of PA into CDP-diacylglycerol. Fifth, CDP-diacylglycerol--glycerol-3-phosphate 3-phosphatidyltransferase synthesizes phosphatidylglycerophosphate (PGP). Sixth, phosphatidylglycerophosphatase and protein-tyrosine phosphatase dephosphorylates PGP to form phosphatidylglycerol (PG). Last, cardiolipin synthase catalyzes the synthesis of cardiolipin by transferring a phosphatidyl group from a second CDP-diacylglycerol to PG. It requires a divalent metal cation cofactor.

References:
PMID 15057822, PMID 22673903, PMID 15489334, PMID 15632090